Cardiolipin Biosynthesis CL(a-13:0/a-13:0/a-13:0/i-17:0)[rac] (SMP0407822)

Organism: Mus musculus
Category: Metabolite Pathway / Metabolic

Description
Cardiolipin (CL) is an important component of the inner mitochondrial membrane where it constitutes about 20% of the total lipid composition. It is essential for the optimal function of numerous enzymes that are involved in mitochondrial energy metabolism (Wikipedia). Cardiolipin biosynthesis occurs mainly in the mitochondria, but there also exists an alternative synthesis route for CDP-diacylglycerol that takes place in the endoplasmic reticulum. This second route may supplement this pathway. All membrane-localized enzymes are coloured dark green in the image. First, dihydroxyacetone phosphate (or glycerone phosphate) from glycolysis is used by the cytosolic enzyme glycerol-3-phosphate dehydrogenase [NAD(+)] to synthesize sn-glycerol 3-phosphate. Second, the mitochondrial outer membrane enzyme glycerol-3-phosphate acyltransferase esterifies an acyl-group to the sn-1 position of sn-glycerol 3-phosphate to form 1-acyl-sn-glycerol 3-phosphate (lysophosphatidic acid or LPA). Third, the enzyme 1-acyl-sn-glycerol-3-phosphate acyltransferase converts LPA into phosphatidic acid (PA or 1,2-diacyl-sn-glycerol 3-phosphate) by esterifying an acyl-group to the sn-2 position of the glycerol backbone. PA is then transferred to the inner mitochondrial membrane to continue cardiolipin synthesis. Fourth, magnesium-dependent phosphatidate cytidylyltransferase catalyzes the conversion of PA into CDP-diacylglycerol. Fifth, CDP-diacylglycerol--glycerol-3-phosphate 3-phosphatidyltransferase synthesizes phosphatidylglycerophosphate (PGP). Sixth, phosphatidylglycerophosphatase and protein-tyrosine phosphatase dephosphorylates PGP to form phosphatidylglycerol (PG). Last, cardiolipin synthase catalyzes the synthesis of cardiolipin by transferring a phosphatidyl group from a second CDP-diacylglycerol to PG. It requires a divalent metal cation cofactor.

Reactions among these elements
1. Dihydroxyacetone phosphate + NADH => Glycerol 3-phosphate + NAD; catalyst: Glycerol-3-phosphate dehydrogenase [NAD(+)], cytoplasmic (Gpd1)
2. Anteisotridecanoyl-CoA + Glycerol 3-phosphate => Coenzyme A + LysoPA(a-13:0/0:0); catalyst: Glycerol-3-phosphate acyltransferase
3. LysoPA(a-13:0/0:0) + Anteisotridecanoyl-CoA => PA(a-13:0/a-13:0) + Coenzyme A; catalyst: 1-Acyl-sn-glycerol-3-phosphate acyltransferase epsilon
4. Cytidine triphosphate + PA(a-13:0/a-13:0) => Pyrophosphate + CDP-DG(a-13:0/a-13:0); catalyst: Phosphatidate cytidylyltransferase 2
5. CDP-DG(a-13:0/a-13:0) + Glycerol 3-phosphate => PGP(a-13:0/a-13:0) + Cytidine monophosphate; catalyst: CDP-diacylglycerol--glycerol-3-phosphate 3-phosphatidyltransferase, mitochondrial

Proteins
Glycerol-3-phosphate dehydrogenase [NAD(+)], cytoplasmic (Gpd1, P13707); Glycerol-3-phosphate dehydrogenase [NAD(+)], cytoplasmic (Gpd1, Q5DTS5); 1-Acyl-sn-glycerol-3-phosphate acyltransferase epsilon (Agpat5, Q9D1E8); 1-acyl-sn-glycerol-3-phosphate acyltransferase epsilon (Agpat5, Q8CGN6); Phosphatidate cytidylyltransferase 2 (Cds2, Q99L43); Phosphatidate cytidylyltransferase 2 (Cds2, Q6NSU1); CDP-diacylglycerol--glycerol-3-phosphate 3-phosphatidyltransferase, mitochondrial (Pgs1, Q8BHF7); CDP-diacylglycerol--glycerol-3-phosphate 3-phosphatidyltransferase, mitochondrial (Pgs1, Q8R4R7); Phosphatidylglycerophosphatase and protein-tyrosine phosphatase 1 (Ptpmt1, Q66GT5); Phosphatidylglycerophosphatase and protein-tyrosine phosphatase 1 (Ptpmt1, Q9D622); Glycerol-3-phosphate acyltransferase; Cardiolipin synthase

Genes in the diagram
Gpam, Crls1

Metabolites
Anteisotridecanoyl-CoA; CDP-DG(a-13:0/a-13:0); CDP-DG(a-13:0/i-17:0); Coenzyme A; Cytidine monophosphate; Cytidine triphosphate; Dihydroxyacetone phosphate; Glycerol 3-phosphate; Hydrogen Ion; LysoPA(a-13:0/0:0); NAD; NADH; PA(a-13:0/a-13:0); PG(16:0/16:0); PGP(a-13:0/a-13:0); Phosphate; Pyrophosphate; Water

References
PMID 3027100, PMID 3755721, PMID 3015943, PMID 1721057, PMID 16682971, PMID 16141072